Reactions with no subsystem in Helicobacter pylori Hp P 23
Subsystem of AGORA2 Helicobacter pylori Hp P 23, a genome-scale metabolic model of Helicobacter pylori Hp P 23, version 2.01. It holds 1 reaction.

reaction | equation | compartment | EC | gene rule | PMID
bio1 | 0.0030965 10-Formyltetrahydrofolate + 0.0030965 2-Demethylmenaquinone 8 + 0.0030965 5-Methyltetrahydrofolate + 0.0030965 acyl carrier protein + 0.025011 Peptidoglycan polymer (n subunits) + 0.0030965 Adenosylcobalamin + 0.42793 L-alanine + 0.0030965 S-Adenosyl-L-methionine + 0.2467 L-arginine + 0.20083 L-asparagine + 0.20083 L-aspartate + 40.1102 ATP + 0.0030965 calcium(2+) + 0.0030965 Chloride + 0.010648 cardiolipin (tetraoctadecanoyl, n-C18:0) + 0.010648 cardiolipin (14-methyl-hexadecanoyl, anteiso-C17) + 0.010648 cardiolipin (15-methyl-hexadecanoyl, iso-C17) + 0.0030965 CoA + 0.0030965 Co2+ + 0.025011 core oligosaccharide lipid A + 0.084104 CTP + 0.0030965 Cu2+ + 0.076147 L-cysteine + 0.019612 dATP + 0.012434 dCTP + 0.012434 dGTP + DNA replication + 0.02504 dTDP-L-rhamnose + 0.019612 dTTP + 0.0030965 FAD + 0.0030965 Fe2+ + 0.0030965 Fe3+ + 0.21909 L-glutamine + 0.21909 L-glutamate + 0.50987 Glycine + 0.0030965 Reduced glutathione + 0.13541 GTP + 35.5403 H2O + 0.079264 L-histidine + 0.2418 L-isoleucine + 0.0030965 potassium + 0.02504 KDO(2)-lipid IV(A) with laurate + 0.37539 L-leucine + 0.28544 L-lysine + 0.1278 L-methionine + 0.0030965 magnesium + 0.0030965 Mn2+ + 0.0030965 Menaquinone 8 + 0.0030965 NAD+ + 0.0030965 NADP+ + 0.010648 phosphatidylethanolamine (dioctadecanoyl, n-C18:0) + 0.010648 Phosphatidylethanolamine (14-methyl-hexadecanoyl, anteiso-C17) + 0.010648 Phosphatidylethanolamine (15-methyl-hexadecanoyl, iso-C17) + 0.010648 Phosphatidylglycerol (dioctadecanoyl, n-C18:0) + 0.010648 Phosphatidylglycerol (14-methyl-hexadecanoyl, anteiso-C17) + 0.010648 Phosphatidylglycerol (15-methyl-hexadecanoyl, iso-C17) + 0.15452 L-phenylalanine + 0.0030965 Protoheme + 0.18435 L-proline + Protein biosynthesis + 0.0030965 Putrescine + 0.0030965 Pyridoxal 5-phosphate + 0.0030965 Ubiquinone-8 + 0.0030965 Riboflavin + RNA transcription + 0.17946 L-serine + 0.0030965 Siroheme + 0.0030965 sulfate + 0.0030965 Spermidine + 0.0030965 5,6,7,8-Tetrahydrofolate + 0.0030965 Thiamine diphosphate + 0.21107 L-threonine + 0.047202 L-tryptophan + 0.12068 L-tyrosine + 0.025011 Undecaprenyl diphosphate + 0.090832 UTP + 0.35223 L-valine + 0.0030965 Zinc → 0.025011 Peptidoglycan polymer (n-1 subunits) + 40 ADP + 0.0030965 apoprotein + Produced biomass + 0.0030965 Cobinamide + 0.0030965 5,6-Dimethylbenzimidazole + 40 H+ + 39.9969 phosphate + 0.48461 Diphosphate | cytoplasm | - | - | -